# Cardiolipin Biosynthesis CL(i-13:0/a-25:0/i-16:0/i-17:0) (SMP0056752, PW057670)

Organism: Homo sapiens
Category: Disease

## Summary
Cardiolipin (CL) is an important component of the inner mitochondrial membrane where it constitutes about 20% of the total lipid composition. It is essential for the optimal function of numerous enzymes that are involved in mitochondrial energy metabolism. (Wikipedia) Cardiolipin biosynthesis occurs mainly in the mitochondria, but there also exists an alternative synthesis route for CDP-diacylglycerol that takes place in the endoplasmic reticulum. This second route may supplement this pathway. All membrane-localized enzymes are coloured dark green in the image. First, dihydroxyacetone phosphate (or glycerone phosphate) from glycolysis is used by the cytosolic enzyme glycerol-3-phosphate dehydrogenase [NAD(+)] to synthesize sn-glycerol 3-phosphate. Second, the mitochondrial outer membrane enzyme glycerol-3-phosphate acyltransferase esterifies an acyl-group to the sn-1 position of sn-glycerol 3-phosphate to form 1-acyl-sn-glycerol 3-phosphate (lysophosphatidic acid or LPA). Third, the enzyme 1-acyl-sn-glycerol-3-phosphate acyltransferase converts LPA into phosphatidic acid (PA or 1,2-diacyl-sn-glycerol 3-phosphate) by esterifying an acyl-group to the sn-2 position of the glycerol backbone. PA is then transferred to the inner mitochondrial membrane to continue cardiolipin synthesis. Fourth, magnesium-dependent phosphatidate cytidylyltransferase catalyzes the conversion of PA into CDP-diacylglycerol. Fifth, CDP-diacylglycerol--glycerol-3-phosphate 3-phosphatidyltransferase synthesizes phosphatidylglycerophosphate (PGP). Sixth, phosphatidylglycerophosphatase and protein-tyrosine phosphatase dephosphorylates PGP to form phosphatidylglycerol (PG). Last, cardiolipin synthase catalyzes the synthesis of cardiolipin by transferring a phosphatidyl group from a second CDP-diacylglycerol to PG. It requires a divalent metal cation cofactor. Newly synthesized cardiolipins undergo remodeling, a process carried out by the enzyme tafazzin. A mutated tafazzin gene disrupts this post-synthetic remodeling and causes Barth syndrome (BTHS), an X-linked human disease (PMID: 16973164). BTHS patients seem to lack acyl specificity and consequently, many potential cardiolipin species can exist (PMID: 16226238).

## Reactions and transport
1. NADH + Dihydroxyacetone phosphate + Hydrogen Ion => NAD + Glycerol 3-phosphate; catalysed by Glycerol-3-phosphate dehydrogenase [NAD(+)], cytoplasmic (GPD1)
2. Isotridecanoyl-CoA + Glycerol 3-phosphate => Coenzyme A + LPA(i-13:0/0:0); catalysed by Glycerol-3-phosphate acyltransferase 1, mitochondrial (GPAM)
3. LPA(i-13:0/0:0) + Anteisopentacosanoyl-CoA => Coenzyme A + PA(i-13:0/a-25:0); catalysed by 1-acyl-sn-glycerol-3-phosphate acyltransferase epsilon (AGPAT5)
4. Cytidine triphosphate + PA(i-13:0/a-25:0) => CDP-DG(i-13:0/a-25:0) + Pyrophosphate; catalysed by Phosphatidate cytidylyltransferase 2 (CDS2); EC 2.7.7.41
5. CDP-DG(i-13:0/a-25:0) + Glycerol 3-phosphate => Cytidine monophosphate + PGP(i-13:0/a-25:0); catalysed by CDP-diacylglycerol--glycerol-3-phosphate 3-phosphatidyltransferase, mitochondrial (PGS1); EC 2.7.8.5
6. Water + PGP(i-13:0/a-25:0) => PG(i-13:0/a-25:0) + Phosphate; catalysed by Phosphatidylglycerophosphatase and protein-tyrosine phosphatase 1 (PTPMT1)
7. PG(i-13:0/a-25:0) + CDP-DG(i-16:0/i-17:0) => Cytidine monophosphate + CL(i-13:0/a-25:0/i-16:0/i-17:0); catalysed by Cardiolipin synthase (CRLS1)

## Linked pathways
Glycolysis via Dihydroxyacetone phosphate

## Proteins
Phosphatidate cytidylyltransferase 2 (CDS2, O95674); Cardiolipin synthase (CRLS1, Q9UJA2); CDP-diacylglycerol--glycerol-3-phosphate 3-phosphatidyltransferase, mitochondrial (PGS1, Q32NB8); Glycerol-3-phosphate acyltransferase 1, mitochondrial (GPAM, Q9HCL2); Glycerol-3-phosphate dehydrogenase [NAD(+)], cytoplasmic (GPD1, P21695); Phosphatidylglycerophosphatase and protein-tyrosine phosphatase 1 (PTPMT1, Q8WUK0); 1-acyl-sn-glycerol-3-phosphate acyltransferase epsilon (AGPAT5, Q9NUQ2)

## Metabolites
Anteisopentacosanoyl-CoA; CDP-DG(i-13:0/a-25:0); CDP-DG(i-16:0/i-17:0); CL(i-13:0/a-25:0/i-16:0/i-17:0); Coenzyme A; Cytidine monophosphate; Cytidine triphosphate; Dihydroxyacetone phosphate; Glycerol 3-phosphate; Hydrogen Ion; Isotridecanoyl-CoA; LPA(i-13:0/0:0); NAD; NADH; PA(i-13:0/a-25:0); PG(i-13:0/a-25:0); PGP(i-13:0/a-25:0); Phosphate; Pyrophosphate; Water

## References
PMID 16678169, PMID 21173190, PMID 22409430, PMID 18238778, PMID 16460752, PMID 24549054, PMID 7772607, PMID 14702039, PMID 17974005